Porphyrin and chlorophyll metabolism in Pseudomonas aeruginosa (strain PA7)
Subsystem of Path2Models BMID000000141162, a genome-scale metabolic model of Pseudomonas aeruginosa (strain PA7). It holds 56 reactions and 74 genes.
The model assigns no subsystems; reactions are grouped by the KEGG pathway of their KEGG reaction, so a group may be only a fragment of its pathway. Arrows are two-way because the pipeline did not curate directions.

- H2O + heme b + Farnesyl diphosphate <=> diphosphate(3-) + ferroheme o in the intracellular. protoheme IX farnesyltransferase (EC 2.5.1.-), encoded by PSPA7_0188 or PSPA7_4069 or MetaCyc_GHMY_188_MONOMER or MetaCyc_GHMY_4069_MONOMER.
- ferroheme o <=> heme a in the intracellular. R07412, encoded by PSPA7_0187.
- ATP + L-glutamate + tRNA(Glu) <=> diphosphate(3-) + AMP + L-glutamyl-tRNA(Glu) in the intracellular. L-glutamate:tRNA(Glu) ligase (AMP-forming) (EC 6.1.1.17, 6.1.1.24), encoded by PSPA7_1994 or MetaCyc_GHMY_1994_MONOMER.
- H(+) + NADPH + L-glutamyl-tRNA(Glu) <=> (S)-4-amino-5-oxopentanoic acid zwitterion + NADP(+) + tRNA(Glu) in the intracellular. L-glutamate-semialdehyde: NADP+ oxidoreductase(L-glutamyl-tRNA(Glu)-forming) (EC 1.2.1.70), encoded by PSPA7_5315 or MetaCyc_GHMY_5314_MONOMER.
- 5-aminolevulinate <=> (S)-4-amino-5-oxopentanoic acid zwitterion in the intracellular. (S)-4-Amino-5-oxopentanoate 4,5-aminomutase (EC 5.4.3.8), encoded by PSPA7_1011 or PSPA7_1131 or PSPA7_6324 or MetaCyc_GHMY_1131_MONOMER.
- H(+) + cobalt-precorrin-6A + NADPH <=> NADP(+) + cobalt-dihydro-precorrin 6 in the intracellular. R05812 (EC 1.3.1.54), encoded by PSPA7_2245.
- H(+) + H(+) + precorrin-6A + NADPH <=> NADP(+) + precorrin-6B in the intracellular. precorrin-6Y:NADP+ oxidoreductase (EC 1.3.1.54), encoded by PSPA7_2245.
- H2O + NADP(+) + 131-hydroxy-magnesium-protoporphyrin IX 13-monomethyl ester <=> H(+) + dioxygen + NADPH + magnesium-protoporphyrin IX 13-monomethyl ester in the intracellular. magnesium-protoporphyrin-IX 13-monomethyl ester,NADPH:oxygen oxidoreductase (hydroxylating) (EC 1.14.13.81), no gene assigned.
- S-adenosyl-L-homocysteine + magnesium-protoporphyrin IX 13-monomethyl ester <=> S-adenosyl-L-methionine + Mg-protoporphyrin in the intracellular. S-adenosyl-L-methionine:magnesium-protoporphyrin-IX O-methyltransferase (EC 2.1.1.11), no gene assigned.
- 2 CO(2) + 2 5'-deoxyadenosine + protoporphyrinogen(2-) + 2 L-methionine zwitterion <=> 2 S-adenosyl-L-methionine + coproporphyrinogen III(4-) in the intracellular. coproporphyrinogen-III:S-adenosyl-L-methionine oxidoreductase(decarboxylating) (EC 1.3.99.22), encoded by PSPA7_0485 or PSPA7_3786 or PSPA7_0025 or MetaCyc_GHMY_25_MONOMER or MetaCyc_GHMY_485_MONOMER or MetaCyc_GHMY_3786_MONOMER.
- H(+) + 2 S-adenosyl-L-homocysteine + dihydrosirohydrochlorin <=> 2 S-adenosyl-L-methionine + uroporphyrinogen III(8-) in the intracellular. S-adenosyl-L-methionine:uroporphyrin-III C-methyltransferase (EC 2.1.1.107), encoded by PSPA7_0611 or PSPA7_2597 or PSPA7_3528 or PSPA7_6004.
- H(+) + S-adenosyl-L-homocysteine + cobalt-factor III <=> S-adenosyl-L-methionine + cobalt-sirohydrochlorin in the intracellular. S-adenosyl-L-methionine:cobalt-factor-II C20-methyltransferase (EC 2.1.1.151), encoded by PSPA7_2250.
- S-adenosyl-L-homocysteine + cobalt-precorrin 4 <=> S-adenosyl-L-methionine + cobalt-precorrin 3 in the intracellular. R05809 (EC 2.1.1.131), encoded by PSPA7_2251.
- H(+) + S-adenosyl-L-homocysteine + cobalt-precorrin 5 <=> S-adenosyl-L-methionine + cobalt-precorrin 4 in the intracellular. cobalt-precorrin-4 methyltransferase (EC 2.1.1.133), encoded by PSPA7_2213.
- H(+) + precorrin-3A(7-) + S-adenosyl-L-homocysteine <=> S-adenosyl-L-methionine + dihydrosirohydrochlorin in the intracellular. S-adenosyl-L-methionine:precorrin-4 C20-methyltransferase (EC 2.1.1.130), encoded by PSPA7_2250.
- 2 H(+) + precorrin-4(8-) + S-adenosyl-L-homocysteine <=> precorrin-3B(7-) + S-adenosyl-L-methionine in the intracellular. S-adenosyl-L-methionine:precorrin-3B C17-methyltransferase (EC 2.1.1.131), encoded by PSPA7_2251.
- H(+) + precorrin-5(8-) + S-adenosyl-L-homocysteine <=> precorrin-4(8-) + S-adenosyl-L-methionine in the intracellular. S-adenosyl-L-methionine:precorrin-4 C11 methyltransferase (EC 2.1.1.133), encoded by PSPA7_2213 or MetaCyc_GHMY_2251_MONOMER or MetaCyc_GHMY_2213_MONOMER.
- 2 H(+) + CO(2) + precorrin-8X(7-) + 2 S-adenosyl-L-homocysteine <=> 2 S-adenosyl-L-methionine + precorrin-6B in the intracellular. S-Adenosyl-L-methionine:1-precorrin-6Y C5,15-methyltransferase (C-12-decarboxylating) (EC 2.1.1.132), encoded by PSPA7_2247.
- 2 H(+) + S-adenosyl-L-homocysteine + cobalt-precorrin-6A <=> S-adenosyl-L-methionine + Cobalt-precorrin 5B in the intracellular. S-adenosyl-L-methionine:cobalt-precorrin-5B (C1)-methyltransferase (EC 2.1.1.195), encoded by PSPA7_2246.
- H(+) + acetaldehyde + Cobalt-precorrin 5B <=> 2 H(+) + H2O + cobalt-precorrin 5 in the intracellular. cobalt-precorrin 5A acylhydrolase (EC 3.7.1.12), encoded by PSPA7_2214 or PSPA7_2251.
- H(+) + NADH(2-) + precorrin-3A(7-) + dioxygen <=> precorrin-3B(7-) + H2O + NAD(+) in the intracellular. precorrin-3A,NADH:oxygen oxidoreductase (20-hydroxylating) (EC 1.14.13.83), encoded by PSPA7_2248.
- H(+) + NADH(2-) + sirohydrochlorin <=> NAD(+) + dihydrosirohydrochlorin in the intracellular. S-Adenosyl-L-methionine:uroporphyrin-III C-methyltransferase (EC 1.3.1.76, 2.1.1.107), encoded by PSPA7_2597.
- 4 H(+) + uroporphyrinogen III(8-) <=> 4 CO(2) + coproporphyrinogen III(4-) in the intracellular. Uroporphyrinogen-III carboxy-lyase (EC 4.1.1.37), encoded by PSPA7_5771 or MetaCyc_GHMY_5770_MONOMER.
- 2 H(+) + dioxygen + coproporphyrinogen III(4-) <=> 2 CO(2) + 2 H2O + protoporphyrinogen(2-) in the intracellular. Coproporphyrinogen:oxygen oxidoreductase(decarboxylating) (EC 1.3.3.3), encoded by PSPA7_0025 or PSPA7_0485 or PSPA7_3786 or MetaCyc_GHMY_25_MONOMER or MetaCyc_GHMY_485_MONOMER.
- 4 H(+) + uroporphyrinogen I <=> 4 CO(2) + coproporphyrinogen I in the intracellular. Uroporphyrinogen I carboxy-lyase (EC 4.1.1.37), encoded by PSPA7_5771 or MetaCyc_GHMY_5770_MONOMER.
- H(+) + O-phosphonato-L-threonine(2-) <=> CO(2) + (R)-1-ammoniopropan-2-yl phosphate(1-) in the intracellular. L-threonine-O-3-phosphate carboxy-lyase (EC 4.1.1.81), encoded by MetaCyc_GHMY_4114_MONOMER.
- H(+) + ADP + adenosylcobinamide phosphate(1-) + phosphate <=> (R)-1-ammoniopropan-2-yl phosphate(1-) + ATP + adenosylcobyrate in the intracellular. adenosylcobyric acid:(R)-1-aminopropan-2-yl phosphate ligase (EC 6.3.1.10), encoded by PSPA7_4114 or PSPA7_4115 or MetaCyc_GHMY_4115_MONOMER.
- 4 H(+) + 4 ADP + adenosylcobyrate + 4 L-glutamate + 4 phosphate <=> adenosylcob(III)yrinate a,c-diamide + 4 H2O + 4 ATP + 4 L-glutamine zwitterion in the intracellular. R05225 (EC 6.3.5.10), encoded by PSPA7_4113 or MetaCyc_GHMY_4113_MONOMER.
- H(+) + ATP + Cob(I)yrinate a,c diamide <=> adenosylcob(III)yrinate a,c-diamide + triphosphate(4-) in the intracellular. ATP:cob(I)yrinic acid-a,c-diamide Cobeta-adenosyltransferase (EC 2.5.1.17), encoded by PSPA7_4118 or PSPA7_4970.
- H(+) + cob(I)inamide + ATP <=> triphosphate(4-) + adenosylcobinamide in the intracellular. ATP:cobinamide Cobeta-adenosyltransferase (EC 2.5.1.17), encoded by PSPA7_4118 or PSPA7_4970 or MetaCyc_GHMY_4118_MONOMER.
- H(+) + ADP + adenosylcobinamide phosphate(1-) <=> ATP + adenosylcobinamide in the intracellular. R05221 (EC 2.7.1.156), encoded by PSPA7_4112.
- H(+) + GTP + adenosylcobinamide <=> H(+) + GDP(2-) + adenosylcobinamide phosphate(1-) in the intracellular. R06558 (EC 2.7.1.156), encoded by PSPA7_4112.
- H(+) + GTP + adenosylcobinamide phosphate(1-) <=> diphosphate(3-) + adenosylcobinamide-GDP in the intracellular. R05222 (EC 2.7.7.62), encoded by PSPA7_4112 or MetaCyc_GHMY_4112_MONOMER.
- H(+) + GMP(3-) + adenosylcobalamin <=> adenosylcobinamide-GDP + alpha-ribazole in the intracellular. R05223 (EC 2.7.8.26), encoded by PSPA7_4108 or MetaCyc_GHMY_4109_MONOMER.
- alpha-ribazole + phosphate <=> alpha-ribazole 5'-phosphate(2-) + H2O in the intracellular. R04594 (EC 3.1.3.73), encoded by PSPA7_4110 or MetaCyc_GHMY_4110_MONOMER.
- H(+) + alpha-ribazole 5'-phosphate(2-) + nicotinate <=> 5,6-dimethylbenzimidazole + nicotinate beta-D-ribonucleotide in the intracellular. Nicotinate-nucleotide:dimethylbenzimidazole phospho-D-ribosyltransferase (EC 2.4.2.21), encoded by PSPA7_4111 or MetaCyc_GHMY_4111_MONOMER.
- H(+) + adenosylcobinamide + ADP + phosphate <=> (2R)-2-hydroxypropylammonium + ATP + adenosylcobyrate in the intracellular. adenosylcobyric acid:(R)-1-aminopropan-2-ol ligase (ADP-forming) (EC 6.3.1.10), encoded by PSPA7_4114 or PSPA7_4115.
- H2O + adenosylcobinamide <=> (2R)-2-hydroxypropylammonium + adenosylcobyrate in the intracellular. adenosylcobinamide amidohydrolase (EC 3.5.1.90), encoded by PSPA7_4114 or PSPA7_4115.
- H(+) + ATP + cob(I)alamin <=> triphosphate(4-) + adenosylcobalamin in the intracellular. ATP:cob(I)alamin Co-beta-adenosyltransferase (EC 2.5.1.17), encoded by MetaCyc_GHMY_4118_MONOMER.
- 2 H2O + 2 ATP + 2 L-glutamine zwitterion + hydrogenobyrinate <=> 2 H(+) + 2 ADP + 2 L-glutamate + 2 phosphate + hydrogenobyrinate a,c-diamide in the intracellular. R05224 (EC 6.3.5.9), encoded by PSPA7_4117 or MetaCyc_GHMY_3730_MONOMER or MetaCyc_GHMY_4117_MONOMER or MetaCyc_GHMY_5375_MONOMER.
- 2 H(+) + 2 ADP + 2 L-glutamate + 2 phosphate + cob(II)yrinic acid a,c diamide(4-) <=> cob(II)yrinate(6-) + 2 H2O + 2 ATP + 2 L-glutamine zwitterion in the intracellular. cobyrinate:L-glutamine amido-ligase (ADP-forming) (EC 6.3.5.11), encoded by PSPA7_4117.
- cob(II)yrinate(6-) <=> cobalt-precorrin-8X in the intracellular. R05814 (EC 5.4.1.2), encoded by PSPA7_2249.
- H2O + ATP + Co(2+) + hydrogenobyrinate a,c-diamide <=> 3 H(+) + ADP + phosphate + cob(II)yrinic acid a,c diamide(4-) in the intracellular. hydrogenobyrinic-acid-a,c-diamide:cobalt cobalt-ligase (ADP-forming) (EC 6.6.1.2), encoded by PSPA7_2219 or PSPA7_3363 or MetaCyc_GHMY_3363_MONOMER or MetaCyc_GHMY_2219_MONOMER.
- 3 hydrogen peroxide + Protoporphyrin <=> protoporphyrinogen(2-) + 3 dioxygen in the intracellular. protoporphyrinogen-IX:oxygen oxidoreductase (EC 1.3.3.4), encoded by MetaCyc_GHMY_6001_MONOMER.
- 2 H2O + NADP(+) + 131-oxo-magnesium-protoporphyrin IX 13-monomethyl ester <=> H(+) + dioxygen + NADPH + 131-hydroxy-magnesium-protoporphyrin IX 13-monomethyl ester in the intracellular. magnesium-protoporphyrin-IX 13-monomethyl ester,NADPH:oxygen oxidoreductase (hydroxylating) (EC 1.14.13.81), no gene assigned.
- 2 H2O + NADP(+) + divinyl protochlorophyllide a <=> H(+) + dioxygen + NADPH + 131-oxo-magnesium-protoporphyrin IX 13-monomethyl ester in the intracellular. magnesium-protoporphyrin-IX 13-monomethyl ester,NADPH:oxygen oxidoreductase (hydroxylating) (EC 1.14.13.81), no gene assigned.
- H2O + uroporphyrinogen III(8-) <=> preuroporphyrinogen(8-) in the intracellular. Hydroxymethylbilane hydro-lyase(cyclizing) (EC 4.2.1.75), encoded by PSPA7_6005.
- H2O + 4 porphobilinogen(1-) <=> 4 NH4(+) + preuroporphyrinogen(8-) in the intracellular. porphobilinogen:(4-[2-carboxyethyl]-3-[carboxymethyl]pyrrol-2-yl)methyltransferase (hydrolysing) (EC 2.5.1.61, 4.2.1.24, 4.3.1.8), encoded by PSPA7_6006.
- H2O + ATP + Mg(2+) + Protoporphyrin <=> 3 H(+) + ADP + phosphate + Mg-protoporphyrin in the intracellular. Magnesium-protoporphyrin IX chelatase (EC 6.6.1.1), encoded by PSPA7_2221 or MetaCyc_GHMY_2221_MONOMER or MetaCyc_GHMY_2222_MONOMER or MetaCyc_GHMY_6061_MONOMER.
- H(+) + NADPH + monovinyl protochlorophyllide a <=> NADP(+) + chlorophyllide a in the intracellular. Chlorophyllide-a:NADP+ 7,8-oxidoreductase (EC 1.3.1.33), no gene assigned.
- reduced ferredoxin + 2 ATP + chlorophyllide a <=> oxidized ferredoxin + 2 ADP + 2 phosphate + monovinyl protochlorophyllide a in the intracellular. ATP-dependent ferredoxin:protochlorophyllide-a 7,8-oxidoreductase (EC 1.3.7.7), no gene assigned.
- H(+) + NADPH + divinyl protochlorophyllide a <=> NADP(+) + monovinyl protochlorophyllide a in the intracellular. chlorophyllide-a:NADP+ oxidoreductase (EC 1.3.1.33, 1.3.1.75), no gene assigned.
- 2 H(+) + heme b <=> Fe(2+) + Protoporphyrin in the intracellular. protoheme ferro-lyase (protoporphyrin-forming) (EC 4.99.1.1), encoded by PSPA7_5304 or MetaCyc_GHMY_5303_MONOMER.
- H(+) + 2 H(+) + siroheme <=> Fe(2+) + sirohydrochlorin in the intracellular. S-Adenosyl-L-methionine:uroporphyrin-III C-methyltransferase (EC 4.99.1.4), encoded by PSPA7_2597 or MetaCyc_GHMY_2597_MONOMER.
- H(+) + 2 H2O + porphobilinogen(1-) <=> 2 5-aminolevulinate in the intracellular. 5-aminolevulinate hydro-lyase (adding 5-aminolevulinate and cyclizing; porphobilinogen-forming) (EC 4.2.1.24), encoded by PSPA7_5987 or MetaCyc_GHMY_5985_MONOMER.
- H(+) + precorrin-8X(7-) <=> hydrogenobyrinate in the intracellular. Precorrin 8X 11,12-methylmutase (EC 5.4.1.2), encoded by PSPA7_2249 or MetaCyc_GHMY_2249_MONOMER.